EICOSANOID METABOLISM in an organism or community that the file does not name
Subsystem of Skeletal Muscle ['T3(81427)'] (ACabbia/tissueModels-distance), a genome-scale metabolic model of an organism or community that the file does not name. It holds 92 reactions and 44 genes.
The model file names no subsystems; reactions are grouped by the subsystem or pathway that their identifiers have in BiGG, VMH, KEGG or MetaCyc, so a group may be only a fragment of its pathway.

1. Arachidonate 5-lipoxygenase (ALOX52), EC 1.13.11.34
   5(S)-HPETE(1-) → H2O + leukotriene A4(1-)  (cytoplasm)
   Genes: HGNC:435

2. Leukotriene A-4 hydrolase (LTA4H), EC 3.3.2.6
   H2O + leukotriene A4(1-) → leukotriene B4(1-)  (cytoplasm)
   Genes: HGNC:6710

3. RE3010 (RE3010C)
   leukotriene B4(1-) + NAD(1-) ⇌ 12-dehydro-leukotriene B4 + H+ + NADH(2-)  (cytoplasm)
   Genes: HGNC:1548 or HGNC:1549

4. Leukotriene C4 synthase (LTC4Sr), EC 4.4.1.20
   glutathionate(1-) + leukotriene A4(1-) → leukotriene C4(2-)  (endoplasmic reticulum)
   Genes: HGNC:6719 or HGNC:7063 or HGNC:7064

5. Gamma-glutamyltransferase 5 (GGT5r), EC 3.4.19.14
   H2O + leukotriene C4(2-) ⇌ L-glutamate(1-) + leukotriene D4  (endoplasmic reticulum)
   Genes: HGNC:4260

6. cytochrome p450 leukotriene B4 (P450LTB4r)
   20-hydroxy-leukotriene B4(1-) + NADPH(4-) + 1.5 dioxygen → 2 H2O + 20-hydroxy-20-oxoleukotriene B4(2-) + NADP(3-)  (endoplasmic reticulum)

7. RE3012 (RE3012R)
   20-oxoleukotriene B4 + H2O + NAD(1-) ⇌ 2 H+ + 20-hydroxy-20-oxoleukotriene B4(2-) + NADH(2-)  (endoplasmic reticulum)
   Genes: HGNC:403 or HGNC:405

8. RE3562 (RE3562R)
   ATP(4-) + coenzyme A(4-) + 20-hydroxy-20-oxoleukotriene B4(2-) ⇌ 20-CoA-20-oxo-leukotriene B4 + AMP(2-) + diphosphate(3-)  (endoplasmic reticulum)
   Genes: HGNC:10996 or HGNC:16496 or HGNC:16526 or HGNC:3569 or HGNC:3570 or HGNC:3571

9. RE3335 (RE3335R)
   6,7-dihydro-5-oxo-12-epi-leukotriene B + ATP(4-) + coenzyme A(4-) ⇌ 5-oxo-12(R)-hydroxy-eicosa-8E,10E,14Z-trienoyl-CoA + AMP(2-) + diphosphate(3-)  (endoplasmic reticulum)
   Genes: HGNC:10996 or HGNC:16496 or HGNC:16526 or HGNC:3569 or HGNC:3570 or HGNC:3571

10. RE3345 (RE3345R)
   6,7-dihydro-5-oxo-12-epi-leukotriene B + ATP(4-) + coenzyme A(4-) ⇌ 5-oxo-12(S)-hydroxy-eicosa-8E,10E,14Z-trienoyl-CoA + AMP(2-) + diphosphate(3-)  (endoplasmic reticulum)
   Genes: HGNC:10996 or HGNC:16496 or HGNC:16526 or HGNC:3569 or HGNC:3570 or HGNC:3571

11. RE3446 (RE3446R)
   10,11-dihydro-12-epi-leukotriene B4 + ATP(4-) + coenzyme A(4-) ⇌ 10,11-dihydro-LTB4-CoA + AMP(2-) + diphosphate(3-)  (endoplasmic reticulum)
   Genes: HGNC:10996 or HGNC:16496 or HGNC:16526 or HGNC:3569 or HGNC:3570 or HGNC:3571

12. RE3011 (RE3011R)
   20-hydroxy-leukotriene B4(1-) + NAD(1-) ⇌ 20-oxoleukotriene B4 + H+ + NADH(2-)  (endoplasmic reticulum)

13. Prostaglandin-H2 D-isomerase [Precursor] (PGDI), EC 5.3.99.2
   prostaglandin H2(1-) ⇌ prostaglandin D2(1-)  (cytoplasm)
   Genes: HGNC:17890 or HGNC:9592

14. Prostaglandin-H2 D-isomerase [Precursor] (PGDIr), EC 5.3.99.2
   prostaglandin H2(1-) ⇌ prostaglandin D2(1-)  (endoplasmic reticulum)
   Genes: HGNC:17890 or HGNC:9592

15. Prostaglandin I2 synthase (PGISr), EC 5.3.99.4
   prostaglandin H2(1-) ⇌ prostaglandin I2(1-)  (endoplasmic reticulum)
   Genes: HGNC:9603

16. RE1818 (RE1818R)
   12-dehydro-leukotriene B4 + glutathionate(1-) ⇌ 12-oxo-c-LTB3  (endoplasmic reticulum)
   Genes: HGNC:7061 or HGNC:7063 or HGNC:7064

17. RE2051 (RE2051C)
   1-lyso-2-arachidonoyl-phosphatidate + H2O ⇌ 2-arachidonoylglycerol + phosphate  (cytoplasm)
   Genes: HGNC:9228 or HGNC:9229

18. RE2051 (RE2051G)
   1-lyso-2-arachidonoyl-phosphatidate + H2O ⇌ 2-arachidonoylglycerol + phosphate  (Golgi apparatus)
   Genes: HGNC:9229

19. RE2051 (RE2051R)
   1-lyso-2-arachidonoyl-phosphatidate + H2O ⇌ 2-arachidonoylglycerol + phosphate  (endoplasmic reticulum)
   Genes: HGNC:9229

20. RE2360 (RE2360N)
   acetyl-CoA(4-) + leukotriene E4(1-) ⇌ N-acetyl-leukotriene E4 + coenzyme A(4-) + H+  (nucleus)
   Genes: HGNC:18704

21. RE3010 (RE3010M)
   leukotriene B4(1-) + NAD(1-) ⇌ 12-dehydro-leukotriene B4 + H+ + NADH(2-)  (mitochondrion)
   Genes: HGNC:16985

22. RE1818 (RE1818M)
   12-dehydro-leukotriene B4 + glutathionate(1-) ⇌ 12-oxo-c-LTB3  (mitochondrion)
   Genes: HGNC:16906 or HGNC:4643 or HGNC:7061

23. RE1819 (RE1819M)
   12-oxo-c-LTB3 + H+ + NADPH(4-) ⇌ 10,11-dihydro-12R-hydroxy-leukotriene C4 + NADP(3-)  (mitochondrion)
   Genes: HGNC:16985

24. RE3307 (RE3307M)
   6E-12-epi-leukotriene B4 + NADP(3-) ⇌ 5-oxo-6E-12-epi-leukotriene B4 + H+ + NADPH(4-)  (mitochondrion)
   Genes: HGNC:16985

25. RE3432 (RE3432M)
   10,11-dihydro-12-oxo-LTB4 + H+ + NADPH(4-) ⇌ 10,11-dihydro-12-epi-leukotriene B4 + NADP(3-)  (mitochondrion)
   Genes: HGNC:16985

26. RE3446 (RE3446M)
   10,11-dihydro-12-epi-leukotriene B4 + ATP(4-) + coenzyme A(4-) ⇌ 10,11-dihydro-LTB4-CoA + AMP(2-) + diphosphate(3-)  (mitochondrion)
   Genes: HGNC:16496 or HGNC:16526 or HGNC:3569 or HGNC:3570 or HGNC:3571

27. RE3335 (RE3335M)
   6,7-dihydro-5-oxo-12-epi-leukotriene B + ATP(4-) + coenzyme A(4-) ⇌ 5-oxo-12(R)-hydroxy-eicosa-8E,10E,14Z-trienoyl-CoA + AMP(2-) + diphosphate(3-)  (mitochondrion)
   Genes: HGNC:16496 or HGNC:16526 or HGNC:3569 or HGNC:3570 or HGNC:3571

28. RE3345 (RE3345M)
   6,7-dihydro-5-oxo-12-epi-leukotriene B + ATP(4-) + coenzyme A(4-) ⇌ 5-oxo-12(S)-hydroxy-eicosa-8E,10E,14Z-trienoyl-CoA + AMP(2-) + diphosphate(3-)  (mitochondrion)
   Genes: HGNC:16496 or HGNC:16526 or HGNC:3569 or HGNC:3570 or HGNC:3571

29. RE3562 (RE3562M)
   ATP(4-) + coenzyme A(4-) + 20-hydroxy-20-oxoleukotriene B4(2-) ⇌ 20-CoA-20-oxo-leukotriene B4 + AMP(2-) + diphosphate(3-)  (mitochondrion)
   Genes: HGNC:16496 or HGNC:16526 or HGNC:3569 or HGNC:3570 or HGNC:3571

30. RE3596 (RE3596M)
   12-oxo-20-carboxy-leukotriene B4 + H+ + NADPH(4-) ⇌ 12-oxo-10,11-dihydro-20-COOH-LTB4 + NADP(3-)  (mitochondrion)
   Genes: HGNC:16985

31. RE3597 (RE3597M)
   H+ + 20-hydroxy-20-oxoleukotriene B4(2-) + NADPH(4-) ⇌ 20-COOH-10,11-dihydro-LTB4 + NADP(3-)  (mitochondrion)
   Genes: HGNC:16985

32. RE3011 (RE3011M)
   20-hydroxy-leukotriene B4(1-) + NAD(1-) ⇌ 20-oxoleukotriene B4 + H+ + NADH(2-)  (mitochondrion)
   Genes: HGNC:16354

33. RE3012 (RE3012M)
   20-oxoleukotriene B4 + H2O + NAD(1-) ⇌ 2 H+ + 20-hydroxy-20-oxoleukotriene B4(2-) + NADH(2-)  (mitochondrion)
   Genes: HGNC:404 or HGNC:407 or HGNC:877

34. RE3338 (RE3338M)
   3(S),12(R)-dihydroxy-5-oxo-eicosa-8E,10E,14Z-trienoyl-CoA + NAD(1-) ⇌ 3,5-dioxo-12(R)-hydroxy-eicosa-8E,10E,14Z-trienoyl-CoA + H+ + NADH(2-)  (mitochondrion)
   Genes: HGNC:3247 or HGNC:4799 or HGNC:4800 or HGNC:5213

35. RE3336 (RE3336M)
   3,5-dioxo-12(R)-hydroxy-eicosa-8E,10E,14Z-trienoyl-CoA + coenzyme A(4-) ⇌ 3-oxo-10(R)-hydroxy-octadeca-6E,8E,12Z-trienoyl-CoA + acetyl-CoA(4-)  (mitochondrion)
   Genes: HGNC:4801 or HGNC:4803 or HGNC:83

36. RE3339 (RE3339M)
   3-oxo-10(R)-hydroxy-octadeca-6E,8E,12Z-trienoyl-CoA + H2O ⇌ 3-oxo-10(R)-hydroxy-octadeca-6E,8E,12Z-trienoate + coenzyme A(4-) + H+  (mitochondrion)
   Genes: HGNC:18431 or HGNC:24157

37. RE3342 (RE3342M)
   3,5-dioxo-12(S)-hydroxy-eicosa-8E,10E,14Z-trienoyl-CoA + coenzyme A(4-) ⇌ 3-oxo-10(S)-hydroxy-octadeca-6E,8E,12Z-trienoyl-CoA + acetyl-CoA(4-)  (mitochondrion)
   Genes: HGNC:4801 or HGNC:4803 or HGNC:83

38. RE3343 (RE3343M)
   3-oxo-10(S)-hydroxy-octadeca-6E,8E,12Z-trienoyl-CoA + H2O ⇌ 3-oxo-10(S)-hydroxy-octadeca-6E,8E,12Z-trienoate + coenzyme A(4-) + H+  (mitochondrion)
   Genes: HGNC:18431 or HGNC:24157

39. RE3443 (RE3443M)
   3-oxo-5(S),12(R)-dihydroxy-eicosa-8-trans-6,14-cis-trienoyl-CoA + coenzyme A(4-) ⇌ 3(S),10(R)-OH-octadeca-6-trans-4,12-cis-trienoyl-CoA + acetyl-CoA(4-)  (mitochondrion)
   Genes: HGNC:4801 or HGNC:4803 or HGNC:83

40. RE3444 (RE3444M)
   3(S),10(R)-OH-octadeca-6-trans-4,12-cis-trienoyl-CoA + H2O ⇌ 3(S),10(R)-OH-octadeca-6-trans-4,12-cis-trienoate + coenzyme A(4-) + H+  (mitochondrion)
   Genes: HGNC:18431 or HGNC:24157

41. RE3559 (RE3559M)
   18,20-dioxo-20-CoA-leukotriene B4 + coenzyme A(4-) ⇌ 18-CoA-18-oxo-dinorleukotriene B4 + acetyl-CoA(4-)  (mitochondrion)
   Genes: HGNC:4801 or HGNC:4803 or HGNC:83

42. RE3560 (RE3560M)
   18-CoA-18-oxo-dinorleukotriene B4 + H2O ⇌ omega-carboxy-trinor-leukotriene B4 + coenzyme A(4-) + H+  (mitochondrion)
   Genes: HGNC:18431 or HGNC:24157

43. RE3340 (RE3340M)
   3(S),12(S)-dihydroxy-5-oxo-eicosa-8E,10E,14Z-trienoyl-CoA + NAD(1-) ⇌ 3,5-dioxo-12(S)-hydroxy-eicosa-8E,10E,14Z-trienoyl-CoA + H+ + NADH(2-)  (mitochondrion)
   Genes: HGNC:3247 or HGNC:4799 or HGNC:4800 or HGNC:5213

44. RE3448 (RE3448M)
   3(S),5(S),12(R)-trihydroxy-eicosa-8-trans-6,14-cis-trienoyl-CoA + NAD(1-) ⇌ 3-oxo-5(S),12(R)-dihydroxy-eicosa-8-trans-6,14-cis-trienoyl-CoA + H+ + NADH(2-)  (mitochondrion)
   Genes: HGNC:3247 or HGNC:4799 or HGNC:4800 or HGNC:5213

45. RE3564 (RE3564M)
   20-CoA-20-oxo-18R-hydroxyleucotriene B4 + NAD(1-) ⇌ 18,20-dioxo-20-CoA-leukotriene B4 + H+ + NADH(2-)  (mitochondrion)
   Genes: HGNC:3247 or HGNC:4799 or HGNC:4800 or HGNC:5213

46. RE3335 (RE3335X)
   6,7-dihydro-5-oxo-12-epi-leukotriene B + ATP(4-) + coenzyme A(4-) ⇌ 5-oxo-12(R)-hydroxy-eicosa-8E,10E,14Z-trienoyl-CoA + AMP(2-) + diphosphate(3-)  (peroxisome)
   Genes: HGNC:10996 or HGNC:16496 or HGNC:16526 or HGNC:3569 or HGNC:3570 or HGNC:3571

47. RE3345 (RE3345X)
   6,7-dihydro-5-oxo-12-epi-leukotriene B + ATP(4-) + coenzyme A(4-) ⇌ 5-oxo-12(S)-hydroxy-eicosa-8E,10E,14Z-trienoyl-CoA + AMP(2-) + diphosphate(3-)  (peroxisome)
   Genes: HGNC:10996 or HGNC:16496 or HGNC:16526 or HGNC:3569 or HGNC:3570 or HGNC:3571

48. RE3446 (RE3446X)
   10,11-dihydro-12-epi-leukotriene B4 + ATP(4-) + coenzyme A(4-) ⇌ 10,11-dihydro-LTB4-CoA + AMP(2-) + diphosphate(3-)  (peroxisome)
   Genes: HGNC:10996 or HGNC:16496 or HGNC:16526 or HGNC:3569 or HGNC:3570 or HGNC:3571

49. RE3562 (RE3562X)
   ATP(4-) + coenzyme A(4-) + 20-hydroxy-20-oxoleukotriene B4(2-) ⇌ 20-CoA-20-oxo-leukotriene B4 + AMP(2-) + diphosphate(3-)  (peroxisome)
   Genes: HGNC:10996 or HGNC:16496 or HGNC:16526 or HGNC:3569 or HGNC:3570 or HGNC:3571

50. RE3577 (RE3577X)
   20-COOH-leukotriene E4 + ATP(4-) + coenzyme A(4-) ⇌ CoA-20-COOH-LTE4 + AMP(2-) + diphosphate(3-)  (peroxisome)
   Genes: HGNC:10996 or HGNC:16496 or HGNC:16526 or HGNC:3569 or HGNC:3570 or HGNC:3571

51. RE3337 (RE3337M)
   5-oxo-12(R)-hydroxy-eicosa-2E,8E,10E,14Z-tetraenoyl-CoA + H2O ⇌ 3(S),12(R)-dihydroxy-5-oxo-eicosa-8E,10E,14Z-trienoyl-CoA  (mitochondrion)
   Genes: HGNC:3151 or HGNC:3247 or HGNC:4801 or HGNC:4803

52. RE3344 (RE3344M)
   5-oxo-12(S)-hydroxy-eicosa-2E,8E,10E,14Z-tetraenoyl-CoA + H2O ⇌ 3(S),12(S)-dihydroxy-5-oxo-eicosa-8E,10E,14Z-trienoyl-CoA  (mitochondrion)
   Genes: HGNC:3151 or HGNC:3247 or HGNC:4801 or HGNC:4803

53. RE3447 (RE3447M)
   5(S),12(R)-dihydroxy-eicosa-2,8-trans-6,14-cis-tetraenoyl-CoA + H2O ⇌ 3(S),5(S),12(R)-trihydroxy-eicosa-8-trans-6,14-cis-trienoyl-CoA  (mitochondrion)
   Genes: HGNC:3151 or HGNC:3247 or HGNC:4801 or HGNC:4803

54. RE3496 (RE3496N)
   PGH3 + H+ ⇌ prostaglandin E3  (nucleus)
   Genes: HGNC:16049

55. RE3500 (RE3500R)
   5(S),6(S)-epoxy-15(R)-HEPE + H2O ⇌ 15-epi-lipoxin B5  (endoplasmic reticulum)
   Genes: HGNC:3401

56. RE3532 (RE3532M)
   9-deoxy-delta12-PGD2 + glutathionate(1-) ⇌ S-(9-deoxy-delta12-PGD2)-glutathione  (mitochondrion)
   Genes: HGNC:16906 or HGNC:4643 or HGNC:7061

57. RE3532 (RE3532R)
   9-deoxy-delta12-PGD2 + glutathionate(1-) ⇌ S-(9-deoxy-delta12-PGD2)-glutathione  (endoplasmic reticulum)
   Genes: HGNC:7061 or HGNC:7063 or HGNC:7064

58. RE3533 (RE3533M)
   prostaglandin J2 + glutathionate(1-) ⇌ S-(PGJ2)-glutathione  (mitochondrion)
   Genes: HGNC:16906 or HGNC:4643 or HGNC:7061

59. RE3533 (RE3533R)
   prostaglandin J2 + glutathionate(1-) ⇌ S-(PGJ2)-glutathione  (endoplasmic reticulum)
   Genes: HGNC:7061 or HGNC:7063 or HGNC:7064

60. RE3534 (RE3534M)
   delta12-Prostaglandin J2 + glutathionate(1-) ⇌ S-(9-deoxy-delta9,12-PGD2)-glutathione  (mitochondrion)
   Genes: HGNC:16906 or HGNC:4643 or HGNC:7061

61. RE3534 (RE3534R)
   delta12-Prostaglandin J2 + glutathionate(1-) ⇌ S-(9-deoxy-delta9,12-PGD2)-glutathione  (endoplasmic reticulum)
   Genes: HGNC:7061 or HGNC:7063 or HGNC:7064

62. RE3554 (RE3554M)
   prostaglandin A2 + glutathionate(1-) ⇌ S-(PGA2)-glutathione + H+  (mitochondrion)
   Genes: HGNC:16906 or HGNC:4643 or HGNC:7061

63. RE3554 (RE3554R)
   prostaglandin A2 + glutathionate(1-) ⇌ S-(PGA2)-glutathione + H+  (endoplasmic reticulum)
   Genes: HGNC:7061 or HGNC:7063 or HGNC:7064

64. RE3557 (RE3557M)
   prostaglandin A1(1-) + glutathionate(1-) ⇌ S-(PGA1)-glutathione  (mitochondrion)
   Genes: HGNC:16906 or HGNC:4643 or HGNC:7061

65. RE3557 (RE3557R)
   prostaglandin A1(1-) + glutathionate(1-) ⇌ S-(PGA1)-glutathione  (endoplasmic reticulum)
   Genes: HGNC:7061 or HGNC:7063 or HGNC:7064

66. RE3563 (RE3563M)
   18E-20-oxo-20-CoA-LTB4 + H2O ⇌ 20-CoA-20-oxo-18R-hydroxyleucotriene B4  (mitochondrion)
   Genes: HGNC:3151 or HGNC:3247 or HGNC:4801 or HGNC:4803

67. RE3575 (RE3575X)
   CoA-20-COOH-18-oxo-LTE4 + coenzyme A(4-) ⇌ CoA-omega-COOH-dinor-LTE4 + acetyl-CoA(4-)  (peroxisome)
   Genes: HGNC:82

68. RE3336 (RE3336X)
   3,5-dioxo-12(R)-hydroxy-eicosa-8E,10E,14Z-trienoyl-CoA + coenzyme A(4-) ⇌ 3-oxo-10(R)-hydroxy-octadeca-6E,8E,12Z-trienoyl-CoA + acetyl-CoA(4-)  (peroxisome)
   Genes: HGNC:82

69. RE3342 (RE3342X)
   3,5-dioxo-12(S)-hydroxy-eicosa-8E,10E,14Z-trienoyl-CoA + coenzyme A(4-) ⇌ 3-oxo-10(S)-hydroxy-octadeca-6E,8E,12Z-trienoyl-CoA + acetyl-CoA(4-)  (peroxisome)
   Genes: HGNC:82

70. RE3443 (RE3443X)
   3-oxo-5(S),12(R)-dihydroxy-eicosa-8-trans-6,14-cis-trienoyl-CoA + coenzyme A(4-) ⇌ 3(S),10(R)-OH-octadeca-6-trans-4,12-cis-trienoyl-CoA + acetyl-CoA(4-)  (peroxisome)
   Genes: HGNC:82

71. RE3559 (RE3559X)
   18,20-dioxo-20-CoA-leukotriene B4 + coenzyme A(4-) ⇌ 18-CoA-18-oxo-dinorleukotriene B4 + acetyl-CoA(4-)  (peroxisome)
   Genes: HGNC:82

72. RE1818 (RE1818X)
   12-dehydro-leukotriene B4 + glutathionate(1-) ⇌ 12-oxo-c-LTB3  (peroxisome)
   Genes: HGNC:16906

73. RE1819 (RE1819X)
   12-oxo-c-LTB3 + H+ + NADPH(4-) ⇌ 10,11-dihydro-12R-hydroxy-leukotriene C4 + NADP(3-)  (peroxisome)
   Genes: HGNC:16985

74. RE3307 (RE3307X)
   6E-12-epi-leukotriene B4 + NADP(3-) ⇌ 5-oxo-6E-12-epi-leukotriene B4 + H+ + NADPH(4-)  (peroxisome)
   Genes: HGNC:16985

75. RE3432 (RE3432X)
   10,11-dihydro-12-oxo-LTB4 + H+ + NADPH(4-) ⇌ 10,11-dihydro-12-epi-leukotriene B4 + NADP(3-)  (peroxisome)
   Genes: HGNC:16985

76. RE3502 (RE3502X)
   5-HEPE + NADP(3-) ⇌ 5-oxo-EPE + H+ + NADPH(4-)  (peroxisome)
   Genes: HGNC:16985

77. RE3581 (RE3581X)
   CoA-18-COOH-16E-dinor-LTE5 + H+ + NADPH(4-) ⇌ CoA-18-COOH-15E-dinor-LTE4 + NADP(3-)  (peroxisome)
   Genes: HGNC:2754

78. RE3596 (RE3596X)
   12-oxo-20-carboxy-leukotriene B4 + H+ + NADPH(4-) ⇌ 12-oxo-10,11-dihydro-20-COOH-LTB4 + NADP(3-)  (peroxisome)
   Genes: HGNC:16985

79. RE3597 (RE3597X)
   H+ + 20-hydroxy-20-oxoleukotriene B4(2-) + NADPH(4-) ⇌ 20-COOH-10,11-dihydro-LTB4 + NADP(3-)  (peroxisome)
   Genes: HGNC:16985

80. RE1819 (RE1819C)
   12-oxo-c-LTB3 + H+ + NADPH(4-) ⇌ 10,11-dihydro-12R-hydroxy-leukotriene C4 + NADP(3-)  (cytoplasm)
   Genes: HGNC:1548 or HGNC:1549

81. RE3307 (RE3307C)
   6-trans-leukotriene B4 + NADP(3-) ⇌ 5-oxo-6-trans-leukotriene B4 + H+ + NADPH(4-)  (cytoplasm)
   Genes: HGNC:1548 or HGNC:1549

82. RE3432 (RE3432C)
   10,11-dihydro-12-oxo-LTB4 + H+ + NADPH(4-) ⇌ 10,11-dihydro-leukotriene B4 + NADP(3-)  (cytoplasm)
   Genes: HGNC:1548 or HGNC:1549

83. RE3502 (RE3502C)
   5-HEPE + NADP(3-) ⇌ 5-oxo-EPE + H+ + NADPH(4-)  (cytoplasm)
   Genes: HGNC:1548 or HGNC:1549

84. RE3596 (RE3596C)
   12-oxo-20-carboxy-leukotriene B4 + H+ + NADPH(4-) ⇌ 12-oxo-10,11-dihydro-20-COOH-LTB4 + NADP(3-)  (cytoplasm)
   Genes: HGNC:1548 or HGNC:1549

85. RE3597 (RE3597C)
   H+ + 20-hydroxy-20-oxoleukotriene B4(2-) + NADPH(4-) ⇌ 20-COOH-10,11-dihydro-LTB4 + NADP(3-)  (cytoplasm)
   Genes: HGNC:1548 or HGNC:1549

86. RE3010 (RE3010X)
   leukotriene B4(1-) + NAD(1-) ⇌ 12-dehydro-leukotriene B4 + H+ + NADH(2-)  (peroxisome)
   Genes: HGNC:16985

87. RE3338 (RE3338X)
   3(S),12(R)-dihydroxy-5-oxo-eicosa-8E,10E,14Z-trienoyl-CoA + NAD(1-) ⇌ 3,5-dioxo-12(R)-hydroxy-eicosa-8E,10E,14Z-trienoyl-CoA + H+ + NADH(2-)  (peroxisome)
   Genes: HGNC:3247 or HGNC:5213

88. RE3340 (RE3340X)
   3(S),12(S)-dihydroxy-5-oxo-eicosa-8E,10E,14Z-trienoyl-CoA + NAD(1-) ⇌ 3,5-dioxo-12(S)-hydroxy-eicosa-8E,10E,14Z-trienoyl-CoA + H+ + NADH(2-)  (peroxisome)
   Genes: HGNC:3247 or HGNC:5213

89. RE3448 (RE3448X)
   3(S),5(S),12(R)-trihydroxy-eicosa-8-trans-6,14-cis-trienoyl-CoA + NAD(1-) ⇌ 3-oxo-5(S),12(R)-dihydroxy-eicosa-8-trans-6,14-cis-trienoyl-CoA + H+ + NADH(2-)  (peroxisome)
   Genes: HGNC:3247 or HGNC:5213

90. RE3564 (RE3564X)
   20-CoA-20-oxo-18R-hydroxyleucotriene B4 + NAD(1-) ⇌ 18,20-dioxo-20-CoA-leukotriene B4 + H+ + NADH(2-)  (peroxisome)
   Genes: HGNC:3247 or HGNC:5213

91. RE3572 (RE3572X)
   CoA-20-COOH-18-oxo-LTE4 + H+ + NADH(2-) ⇌ 18(R)-hydroxy-20-oxo-20-CoA-LTE4 + NAD(1-)  (peroxisome)
   Genes: HGNC:3247 or HGNC:5213

92. RE3573 (RE3573X)
   16,18-oxo-18-CoA-dinor-LTE4 + H+ + NADH(2-) ⇌ 16(S)-hydroxy-18-oxo-18-CoA-LTE4 + NAD(1-)  (peroxisome)
   Genes: HGNC:3247 or HGNC:5213

Genes: HGNC:435, HGNC:4260, HGNC:6710, HGNC:6719, HGNC:7063, HGNC:7064, HGNC:17890, HGNC:9592, HGNC:9603, HGNC:16906, HGNC:4643, HGNC:7061, HGNC:1548, HGNC:1549, HGNC:16985, HGNC:9228, HGNC:9229, HGNC:18704, HGNC:16354, HGNC:404, HGNC:407, HGNC:877, HGNC:403, HGNC:405, HGNC:16496, HGNC:16526, HGNC:3569, HGNC:3570, HGNC:3571, HGNC:10996, HGNC:4801, HGNC:4803, HGNC:83, HGNC:82, HGNC:3151, HGNC:3247, HGNC:4799, HGNC:4800, HGNC:5213, HGNC:18431, HGNC:24157, HGNC:16049, HGNC:3401, HGNC:2754